Pathway: Carbon metabolism - Mobiluncus curtisii
KEGG pathway mcu01200
Organism: Mobiluncus curtisii (Prokaryotes > Bacteria > Actinomycetota > Mobiluncus)
Genes are placed on KEGG's reference pathway by orthology. The organism may not use every step.
Class: Pathway map

Carbon metabolism is the most basic aspect of life. This map presents an overall view of central carbon metabolism, where the number of carbons is shown for each compound denoted by a circle, excluding a cofactor (CoA, CoM, THF, or THMPT) that is replaced by an asterisk. The map contains carbon utilization pathways of glycolysis (map00010), pentose phosphate pathway (map00030), and citrate cycle (map00020), and six known carbon fixation pathways (map00710 and map00720) as well as some pathways of methane metabolism (map00680). The six carbon fixation pathways are: (1) reductive pentose phosphate cycle (Calvin cycle) in plants and cyanobacteria that perform oxygenic photosynthesis, (2) reductive citrate cycle in photosynthetic green sulfur bacteria and some chemolithoautotrophs, (3) 3-hydroxypropionate bi-cycle in photosynthetic green nonsulfur bacteria, two variants of 4-hydroxybutyrate pathways in Crenarchaeota called (4) hydroxypropionate-hydroxybutyrate cycle and (5) dicarboxylate-hydroxybutyrate cycle, and (6) reductive acetyl-CoA pathway in methanogenic bacteria.

[Glycolysis (Embden-Meyerhof pathway), glucose => pyruvate (module M00001, complete in this genome)]
1. alpha-D-Glucose => alpha-D-Glucose 6-phosphate. ATP + alpha-D-Glucose <=> ADP + alpha-D-Glucose 6-phosphate (R01786, EC 2.7.1.2). Catalysed by glucokinase: HMPREF0573_10965. Alternatively: Polyphosphate + alpha-D-Glucose <=> Polyphosphate + alpha-D-Glucose 6-phosphate (R02189, EC 2.7.1.63). Catalysed by polyphosphate glucokinase: HMPREF0573_10038.
2. alpha-D-Glucose 6-phosphate <=> D-Fructose 6-phosphate (R13199, EC 5.3.1.9). Catalysed by glucose-6-phosphate isomerase: pgi (HMPREF0573_10270).
3. D-Fructose 6-phosphate => D-Fructose 1,6-bisphosphate. ATP + D-Fructose 6-phosphate <=> ADP + D-Fructose 1,6-bisphosphate (R00756, EC 2.7.1.11). Catalysed by 6-phosphofructokinase 1: HMPREF0573_10271.
4. D-Fructose 1,6-bisphosphate <=> Glycerone phosphate + D-Glyceraldehyde 3-phosphate (R01068, EC 4.1.2.13). Catalysed by fructose-bisphosphate aldolase, class II: fbaA (HMPREF0573_10534), HMPREF0573_10963.
5. Glycerone phosphate <=> D-Glyceraldehyde 3-phosphate. D-Glyceraldehyde 3-phosphate <=> Glycerone phosphate (R01015, EC 5.3.1.1). Catalysed by triosephosphate isomerase (TIM): tpiA (HMPREF0573_11610).
6. D-Glyceraldehyde 3-phosphate <=> 3-Phospho-D-glyceroyl phosphate. D-Glyceraldehyde 3-phosphate + Orthophosphate + NAD+ <=> 3-Phospho-D-glyceroyl phosphate + NADH + H+ (R01061, EC 1.2.1.12). Catalysed by glyceraldehyde 3-phosphate dehydrogenase (phosphorylating): gap (HMPREF0573_11608).
7. 3-Phospho-D-glyceroyl phosphate <=> 3-Phospho-D-glycerate. ATP + 3-Phospho-D-glycerate <=> ADP + 3-Phospho-D-glyceroyl phosphate (R01512, EC 2.7.2.3). Catalysed by phosphoglycerate kinase: pgk (HMPREF0573_11609).
8. 3-Phospho-D-glycerate <=> 2-Phospho-D-glycerate. 2-Phospho-D-glycerate <=> 3-Phospho-D-glycerate (R01518, EC 5.4.2.11). Catalysed by 2,3-bisphosphoglycerate-dependent phosphoglycerate mutase: HMPREF0573_10820.
9. 2-Phospho-D-glycerate <=> Phosphoenolpyruvate. 2-Phospho-D-glycerate <=> Phosphoenolpyruvate + H2O (R00658, EC 4.2.1.11). Catalysed by enolase 1/2/3: eno (HMPREF0573_10452).
10. Phosphoenolpyruvate => Pyruvate. ATP + Pyruvate <=> ADP + Phosphoenolpyruvate (R00200, EC 2.7.1.40). Catalysed by pyruvate kinase: pyk (HMPREF0573_10628).

[Citrate cycle (TCA cycle, Krebs cycle) (module M00009, complete in this genome)]
1. Acetyl-CoA + Oxaloacetate <=> Citrate. Citrate + CoA <=> Acetyl-CoA + H2O + Oxaloacetate (R00351, EC 2.3.3.1). Catalysed by citrate synthase: gltA (HMPREF0573_10956).
2. Citrate => Isocitrate. Citrate <=> cis-Aconitate + H2O (R01325, EC 4.2.1.3). Catalysed by aconitate hydratase: acnA (HMPREF0573_11770). Then: Isocitrate <=> cis-Aconitate + H2O (R01900, EC 4.2.1.3). Catalysed by aconitate hydratase: acnA. Alternatively: Citrate <=> Isocitrate (R01324, EC 4.2.1.3). Catalysed by aconitate hydratase: acnA.
3. Isocitrate => 2-Oxoglutarate. Isocitrate + NADP+ <=> Oxalosuccinate + NADPH + H+ (R01899, EC 1.1.1.42). Catalysed by isocitrate dehydrogenase: HMPREF0573_10107. Then: Oxalosuccinate <=> 2-Oxoglutarate + CO2 (R00268, EC 1.1.1.42). Catalysed by isocitrate dehydrogenase: HMPREF0573_10107. Alternatively: Isocitrate + NADP+ <=> 2-Oxoglutarate + CO2 + NADPH + H+ (R00267, EC 1.1.1.42). Catalysed by isocitrate dehydrogenase: HMPREF0573_10107.
4. 2-Oxoglutarate + Enzyme N6-(lipoyl)lysine => [Dihydrolipoyllysine-residue succinyltransferase] S-succinyldihydrolipoyllysine. 2-Oxoglutarate + Thiamin diphosphate <=> 3-Carboxy-1-hydroxypropyl-ThPP + CO2 (R00621, EC 1.2.4.2). Catalysed by multifunctional 2-oxoglutarate metabolism enzyme: sucA (HMPREF0573_10393). Then: 3-Carboxy-1-hydroxypropyl-ThPP + Enzyme N6-(lipoyl)lysine <=> [Dihydrolipoyllysine-residue succinyltransferase] S-succinyldihydrolipoyllysine + Thiamin diphosphate (R03316, EC 1.2.4.2). Catalysed by multifunctional 2-oxoglutarate metabolism enzyme: sucA. Alternatively: 2-Oxoglutarate + Enzyme N6-(lipoyl)lysine <=> [Dihydrolipoyllysine-residue succinyltransferase] S-succinyldihydrolipoyllysine + CO2 (R01700, EC 1.2.4.2). Catalysed by multifunctional 2-oxoglutarate metabolism enzyme: sucA.
5. [Dihydrolipoyllysine-residue succinyltransferase] S-succinyldihydrolipoyllysine => Succinyl-CoA + Enzyme N6-(dihydrolipoyl)lysine. Succinyl-CoA + Enzyme N6-(dihydrolipoyl)lysine <=> CoA + [Dihydrolipoyllysine-residue succinyltransferase] S-succinyldihydrolipoyllysine (R02570, EC 2.3.1.61). Catalysed by multifunctional 2-oxoglutarate metabolism enzyme: sucA.
6. Enzyme N6-(dihydrolipoyl)lysine => Enzyme N6-(lipoyl)lysine. Enzyme N6-(dihydrolipoyl)lysine + NAD+ <=> Enzyme N6-(lipoyl)lysine + NADH + H+ (R07618, EC 1.8.1.4). Catalysed by dihydrolipoyl dehydrogenase: lpdA (HMPREF0573_11606).
7. Succinyl-CoA <=> Succinate. ATP + Succinate + CoA <=> ADP + Orthophosphate + Succinyl-CoA (R00405, EC 6.2.1.5). Catalysed by succinyl-CoA synthetase alpha subunit: HMPREF0573_10113; succinyl-CoA synthetase beta subunit: sucC (HMPREF0573_10114).
8. Succinate <=> Fumarate. Quinone + Succinate <=> Hydroquinone + Fumarate (R02164, EC 1.3.5.1). Catalysed by succinate dehydrogenase flavoprotein subunit: sdhA (HMPREF0573_10282); succinate dehydrogenase iron-sulfur subunit: HMPREF0573_10281; succinate dehydrogenase cytochrome b subunit: sdhC (HMPREF0573_10283).
9. Fumarate <=> (S)-Malate. (S)-Malate <=> Fumarate + H2O (R01082, EC 4.2.1.2). Catalysed by fumarate hydratase, class I: HMPREF0573_10229.
10. (S)-Malate <=> Oxaloacetate. (S)-Malate + NAD+ <=> Oxaloacetate + NADH + H+ (R00342, EC 1.1.1.37). Catalysed by malate dehydrogenase: HMPREF0573_10269.

[Serine biosynthesis, glycerate-3P => serine (module M00020, complete in this genome)]
1. 3-Phospho-D-glycerate => 3-Phosphonooxypyruvate. 3-Phospho-D-glycerate + NAD+ <=> 3-Phosphonooxypyruvate + NADH + H+ (R01513, EC 1.1.1.95). Catalysed by D-3-phosphoglycerate dehydrogenase / 2-oxoglutarate reductase: HMPREF0573_11568.
2. 3-Phosphonooxypyruvate => O-Phospho-L-serine. O-Phospho-L-serine + 2-Oxoglutarate <=> 3-Phosphonooxypyruvate + L-Glutamate (R04173, EC 2.6.1.52). Catalysed by phosphoserine aminotransferase: HMPREF0573_10491.
3. O-Phospho-L-serine => L-Serine. O-Phospho-L-serine + H2O <=> L-Serine + Orthophosphate (R00582, EC 3.1.3.3). Catalysed by phosphoserine phosphatase: serB (HMPREF0573_11585).

[Pyruvate oxidation, pyruvate => acetyl-CoA (module M00307, complete in this genome)]
1. Pyruvate + Thiamin diphosphate => 2-(alpha-Hydroxyethyl)thiamine diphosphate. Reaction R00014. No gene is listed for this step.
2. 2-(alpha-Hydroxyethyl)thiamine diphosphate + Enzyme N6-(lipoyl)lysine => [Dihydrolipoyllysine-residue acetyltransferase] S-acetyldihydrolipoyllysine + Thiamin diphosphate. Reaction R03270. No gene is listed for this step.
3. [Dihydrolipoyllysine-residue acetyltransferase] S-acetyldihydrolipoyllysine => Acetyl-CoA + Enzyme N6-(dihydrolipoyl)lysine. Reaction R02569. No gene is listed for this step.
- Alternative to steps 1-3: Pyruvate => Acetyl-CoA. Pyruvate + CoA + NAD+ <=> Acetyl-CoA + CO2 + NADH + H+ (R00209, EC 1.2.1.104). Catalysed by dihydrolipoyl dehydrogenase: lpdA. Alternatively: 2 Reduced ferredoxin + Acetyl-CoA + CO2 + 2 H+ <=> 2 Oxidized ferredoxin + Pyruvate + CoA (R01196, EC 1.2.7.1). Catalysed by pyruvate ferredoxin oxidoreductase alpha subunit: HMPREF0573_10719; pyruvate ferredoxin oxidoreductase beta subunit: HMPREF0573_10720; pyruvate ferredoxin oxidoreductase gamma subunit: HMPREF0573_10718; pyruvate-ferredoxin/flavodoxin oxidoreductase: HMPREF0573_11133. Alternatively: Pyruvate + CoA + Oxidized flavodoxin <=> Acetyl-CoA + CO2 + Reduced flavodoxin (R10866, EC 1.2.8.1). Catalysed by pyruvate-ferredoxin/flavodoxin oxidoreductase: HMPREF0573_11133.
4. Enzyme N6-(dihydrolipoyl)lysine => Enzyme N6-(lipoyl)lysine. Reaction R07618 (lpdA), as in step 6 of module M00009.

[Cysteine biosynthesis, serine => cysteine (module M00021, complete in this genome)]
1. L-Serine => O-Acetyl-L-serine. L-Serine + Acetyl-CoA <=> O-Acetyl-L-serine + CoA (R00586, EC 2.3.1.30). Catalysed by serine O-acetyltransferase: cysE (HMPREF0573_11497).
2. O-Acetyl-L-serine + Hydrogen sulfide => L-Cysteine. O-Acetyl-L-serine + Hydrogen sulfide <=> L-Cysteine + Acetate (R00897, EC 2.5.1.47). Catalysed by cysteine synthase: cysK (HMPREF0573_11498).

[Phosphate acetyltransferase-acetate kinase pathway, acetyl-CoA => acetate (module M00579, complete in this genome)]
1. Acetyl-CoA <=> Acetyl phosphate. Acetyl-CoA + Orthophosphate <=> CoA + Acetyl phosphate (R00230, EC 2.3.1.8). Catalysed by phosphate acetyltransferase: pta (HMPREF0573_10221).
2. Acetyl phosphate <=> Acetate. ATP + Acetate <=> ADP + Acetyl phosphate (R00315, EC 2.7.2.1). Catalysed by acetate kinase: ackA (HMPREF0573_10222).

[Reductive pentose phosphate cycle (Calvin cycle) (module M00165, partly present)]
1. CO2 + D-Ribulose 1,5-bisphosphate => 3-Phospho-D-glycerate. Reaction R00024. No gene is listed for this step.
2. 3-Phospho-D-glycerate <=> 3-Phospho-D-glyceroyl phosphate. Reaction R01512 (pgk), as in step 7 of module M00001.
3. 3-Phospho-D-glyceroyl phosphate <=> D-Glyceraldehyde 3-phosphate. Reaction R01061 (gap), as in step 6 of module M00001.
4. D-Glyceraldehyde 3-phosphate <=> Glycerone phosphate. Reaction R01015 (tpiA), as in step 5 of module M00001.
5. D-Glyceraldehyde 3-phosphate + Glycerone phosphate <=> D-Fructose 1,6-bisphosphate. Reaction R01068 (fbaA, HMPREF0573_10963), as in step 4 of module M00001.
6. D-Fructose 1,6-bisphosphate => D-Fructose 6-phosphate. Reaction R00762. No gene is listed for this step.
7. D-Fructose 6-phosphate + D-Glyceraldehyde 3-phosphate <=> D-Erythrose 4-phosphate + D-Xylulose 5-phosphate (R01067, EC 2.2.1.1). Catalysed by transketolase: HMPREF0573_10237, HMPREF0573_10238, tkt (HMPREF0573_11615).
8. D-Erythrose 4-phosphate + Glycerone phosphate => Sedoheptulose 1,7-bisphosphate. Sedoheptulose 1,7-bisphosphate <=> Glycerone phosphate + D-Erythrose 4-phosphate (R01829, EC 4.1.2.13). Catalysed by fructose-bisphosphate aldolase, class II: fbaA, HMPREF0573_10963.
9. From the product of step 7: D-Erythrose 4-phosphate + D-Fructose 6-phosphate <=> Sedoheptulose 7-phosphate + D-Glyceraldehyde 3-phosphate. Reaction R08575. No gene is listed for this step.
10. From the product of step 8: Sedoheptulose 1,7-bisphosphate => Sedoheptulose 7-phosphate. Reaction R01845. No gene is listed for this step.
11. Sedoheptulose 7-phosphate + D-Glyceraldehyde 3-phosphate <=> D-Ribose 5-phosphate + D-Xylulose 5-phosphate (R01641, EC 2.2.1.1). Catalysed by transketolase: HMPREF0573_10237, HMPREF0573_10238, tkt.
12. D-Ribose 5-phosphate <=> D-Ribulose 5-phosphate (R01056, EC 5.3.1.6). Catalysed by ribose 5-phosphate isomerase B: HMPREF0573_11182.
13. From the product of step 11: D-Xylulose 5-phosphate <=> D-Ribulose 5-phosphate. D-Ribulose 5-phosphate <=> D-Xylulose 5-phosphate (R01529, EC 5.1.3.1). Catalysed by ribulose-phosphate 3-epimerase: rpe (HMPREF0573_11702).
14. D-Ribulose 5-phosphate => D-Ribulose 1,5-bisphosphate. Reaction R01523. No gene is listed for this step.

[Pentose phosphate pathway (Pentose phosphate cycle) (module M00004, partly present)]
1. beta-D-Glucose 6-phosphate => D-Glucono-1,5-lactone 6-phosphate. Reaction R02736 or R10907. No gene is listed for this step.
2. D-Glucono-1,5-lactone 6-phosphate => 6-Phospho-D-gluconate. Reaction R02035. No gene is listed for this step.
3. 6-Phospho-D-gluconate => D-Ribulose 5-phosphate. 6-Phospho-D-gluconate + NADP+ <=> D-Ribulose 5-phosphate + CO2 + NADPH + H+ (R01528, EC 1.1.1.44). Catalysed by 6-phosphogluconate dehydrogenase: gnd (HMPREF0573_10630). Alternatively: 6-Phospho-D-gluconate + NAD+ <=> D-Ribulose 5-phosphate + CO2 + NADH + H+ (R10221, EC 1.1.1.343). Catalysed by 6-phosphogluconate dehydrogenase: gnd.
4. D-Ribulose 5-phosphate <=> D-Xylulose 5-phosphate. Reaction R01529 (rpe), as in step 13 of module M00165.
5. From the product of step 3: D-Ribulose 5-phosphate <=> D-Ribose 5-phosphate. Reaction R01056 (HMPREF0573_11182), as in step 12 of module M00165.
6. D-Ribose 5-phosphate + D-Xylulose 5-phosphate <=> Sedoheptulose 7-phosphate + D-Glyceraldehyde 3-phosphate. Reaction R01641 (HMPREF0573_10237, HMPREF0573_10238, tkt), as in step 11 of module M00165.
7. Sedoheptulose 7-phosphate + D-Glyceraldehyde 3-phosphate <=> D-Erythrose 4-phosphate + D-Fructose 6-phosphate. Reaction R08575. No gene is listed for this step.
8. D-Erythrose 4-phosphate + D-Xylulose 5-phosphate <=> D-Fructose 6-phosphate + D-Glyceraldehyde 3-phosphate. Reaction R01067 (HMPREF0573_10237, HMPREF0573_10238, tkt), as in step 7 of module M00165.
9. D-Fructose 6-phosphate <=> alpha-D-Glucose 6-phosphate. Reaction R13199 (pgi), as in step 2 of module M00001.
10. alpha-D-Glucose 6-phosphate <=> beta-D-Glucose 6-phosphate (R02739, EC 5.3.1.9). Catalysed by glucose-6-phosphate isomerase: pgi.

[Further reactions]
- Pyruvate => Phosphoenolpyruvate. ATP + Pyruvate + Orthophosphate <=> AMP + Phosphoenolpyruvate + Diphosphate (R00206, EC 2.7.9.1). Catalysed by pyruvate, orthophosphate dikinase: ppdK (HMPREF0573_10425).
- Glycine => L-Serine. 5,10-Methylenetetrahydrofolate + Glycine + H2O <=> Tetrahydrofolate + L-Serine (R00945, EC 2.1.2.1). Catalysed by glycine hydroxymethyltransferase: glyA (HMPREF0573_10173).
- Glycine => Ammonia. Glycine + Tetrahydrofolate + NAD+ <=> 5,10-Methylenetetrahydrofolate + Ammonia + CO2 + NADH + H+ (R01221, EC 1.4.1.27). Catalysed by dihydrolipoyl dehydrogenase: lpdA.
- 10-Formyltetrahydrofolate => 5,10-Methenyltetrahydrofolate. 5,10-Methenyltetrahydrofolate + H2O <=> 10-Formyltetrahydrofolate + H+ (R01655, EC 3.5.4.9). Catalysed by methylenetetrahydrofolate dehydrogenase (NADP+) / methenyltetrahydrofolate cyclohydrolase: folD (HMPREF0573_10172).
- 5,10-Methenyltetrahydrofolate => 5,10-Methylenetetrahydrofolate. 5,10-Methylenetetrahydrofolate + NADP+ <=> 5,10-Methenyltetrahydrofolate + NADPH (R01220, EC 1.5.1.5). Catalysed by methylenetetrahydrofolate dehydrogenase (NADP+) / methenyltetrahydrofolate cyclohydrolase: folD.
- 5,10-Methylenetetrahydrofolate => 5-Methyltetrahydrofolate. 5-Methyltetrahydrofolate + NAD+ <=> 5,10-Methylenetetrahydrofolate + NADH + H+ (R07168, EC 1.5.1.54). Catalysed by methylenetetrahydrofolate reductase (NADH): HMPREF0573_10421.
- 2-Dehydro-3-deoxy-6-phospho-D-gluconate <=> D-Glyceraldehyde 3-phosphate + Pyruvate (R05605, EC 4.1.2.14). Catalysed by 2-dehydro-3-deoxyphosphogluconate aldolase / (4S)-4-hydroxy-2-oxoglutarate aldolase: eda (HMPREF0573_10629).
- Dihydrolipoylprotein => Lipoylprotein. Dihydrolipoylprotein + NAD+ <=> Lipoylprotein + NADH + H+ (R03815, EC 1.8.1.4). Catalysed by dihydrolipoyl dehydrogenase: lpdA.
- D-Ribose 5-phosphate <=> 5-Phospho-alpha-D-ribose 1-diphosphate. ATP + D-Ribose 5-phosphate <=> AMP + 5-Phospho-alpha-D-ribose 1-diphosphate (R01049, EC 2.7.6.1). Catalysed by ribose-phosphate pyrophosphokinase: prs (HMPREF0573_10459).
- (Z)-But-2-ene-1,2,3-tricarboxylate <=> (2S,3R)-3-Hydroxybutane-1,2,3-tricarboxylate. (2S,3R)-3-Hydroxybutane-1,2,3-tricarboxylate <=> (Z)-But-2-ene-1,2,3-tricarboxylate + H2O (R04425, EC 4.2.1.99). Catalysed by aconitate hydratase A / 2-methylisocitrate dehydratase: acnA.
- 2-Oxoglutarate => Succinyl-CoA. 2-Oxoglutarate + CoA + NAD+ <=> Succinyl-CoA + CO2 + NADH + H+ (R08549, EC 1.2.1.105). Catalysed by dihydrolipoyl dehydrogenase: lpdA; multifunctional 2-oxoglutarate metabolism enzyme: sucA.
- alpha-D-Glucose 6-phosphate <=> beta-D-Fructose 6-phosphate (R02740, EC 5.3.1.9). Catalysed by glucose-6-phosphate isomerase: pgi.
- L-Serine => Ammonia + Pyruvate. L-Serine <=> Pyruvate + Ammonia (R00220, EC 4.3.1.17). Catalysed by L-serine dehydratase: HMPREF0573_11749.
- Ammonia => Carbamoyl phosphate. ATP + Ammonia + HCO3- <=> ADP + Carbamoyl phosphate + H2O (R00150, EC 2.7.2.2). Catalysed by carbamate kinase: arcC (HMPREF0573_11901).
- D-Gluconic acid => 6-Phospho-D-gluconate. ATP + D-Gluconic acid <=> ADP + 6-Phospho-D-gluconate (R01737, EC 2.7.1.12). Catalysed by gluconokinase: HMPREF0573_10635.
- Formaldehyde => Formate. S-(Hydroxymethyl)glutathione + NAD+ <=> S-Formylglutathione + NADH + H+ (R06983, EC 1.1.1.284). Catalysed by S-(hydroxymethyl)glutathione dehydrogenase / alcohol dehydrogenase: HMPREF0573_11666.

[Modules complete in this genome]
- Serine biosynthesis, glycerate-3P => serine (M00020)
- Cysteine biosynthesis, serine => cysteine (M00021)
- Citrate cycle, first carbon oxidation, oxaloacetate => 2-oxoglutarate (M00010)
- Citrate cycle, second carbon oxidation, 2-oxoglutarate => oxaloacetate (M00011)
- Glycolysis, core module involving three-carbon compounds (M00002)
- PRPP biosynthesis, ribose-5P => PRPP (M00005)
- Glycolysis (Embden-Meyerhof pathway), glucose => pyruvate (M00001)
- Citrate cycle (TCA cycle, Krebs cycle) (M00009)
- Phosphate acetyltransferase-acetate kinase pathway, acetyl-CoA => acetate (M00579)
- Pyruvate oxidation, pyruvate => acetyl-CoA (M00307)
